Nicotinate and nicotinamide metabolism in Lacticaseibacillus rhamnosus
Subsystem of Lactobacillus rhamnosus strain GR-1 (Tjmoutinho/Lactobacillus), a genome-scale metabolic model of Lacticaseibacillus rhamnosus. It holds 10 reactions and 9 genes.
The model file names no subsystems; reactions are grouped by the subsystem or pathway that their identifiers have in BiGG, VMH, KEGG or MetaCyc, so a group may be only a fragment of its pathway.

1. N-Ribosylnicotinamide:orthophosphate ribosyltransferase (rxn01646_c), EC 2.4.2.1
   Phosphate + N-Ribosylnicotinamide <-> H+ + Nicotinamide + Ribose 1-phosphate  (cytosol)
   Genes: 47715_._331_._peg_._1746

2. Nicotinamide amidohydrolase (rxn00938_c), EC 3.5.1.19, 3.5.1.4
   H2O + Nicotinamide -> NH3 + Niacin  (cytosol)
   Genes: 47715_._331_._peg_._2245

3. Nicotinate D-ribonucleoside:orthophosphate ribosyltransferase (rxn01647_c), EC 2.4.2.1
   Phosphate + Nicotinate D-ribonucleoside <-> H+ + Niacin + Ribose 1-phosphate  (cytosol)
   Genes: 47715_._331_._peg_._1746

4. Nicotinate D-ribonucleotide:diphosphate phosphoribosyltransferase (rxn01265_c), EC 2.4.2.11
   PPi + Nicotinate ribonucleotide <-> PRPP + Niacin  (cytosol)
   Genes: 47715_._331_._peg_._2244 or 47715_._331_._peg_._920

5. Nicotinate-nucleotide:pyrophosphate phosphoribosyltransferase (carboxylating) (rxn02402_c), EC 2.4.2.19
   H+ + PRPP + Quinolinate -> CO2 + PPi + Nicotinate ribonucleotide  (cytosol)
   Genes: 47715_._331_._peg_._1917

6. ATP:nicotinamide-nucleotide adenylyltransferase (rxn02155_c), EC 2.7.7.1, 2.7.7.18
   ATP + Nicotinate ribonucleotide <-> PPi + Deamido-NAD  (cytosol)
   Genes: 47715_._331_._peg_._784 or 47715_._331_._peg_._784

7. deamido-NAD+:ammonia ligase (AMP-forming) (rxn00138_c), EC 6.3.1.5, 6.3.5.1
   ATP + NH3 + Deamido-NAD -> NAD + PPi + AMP + 2 H+  (cytosol)
   Genes: 47715_._331_._peg_._918

8. ATP:N-ribosylnicotinamide 5'-phosphotransferase (rxn01671_c), EC 2.7.1.22
   ATP + N-Ribosylnicotinamide <-> ADP + H+ + Nicotinamide ribonucleotide  (cytosol)
   Genes: 47715_._331_._peg_._658

9. ATP:nicotinamide-nucleotide adenylyltransferase (rxn00105_c), EC 2.7.7.1, 2.7.7.18
   ATP + Nicotinamide ribonucleotide <-> NAD + PPi  (cytosol)
   Genes: 47715_._331_._peg_._784

10. ATP:NAD+ 2'-phosphotransferase (rxn00077_c), EC 2.7.1.23
   ATP + NAD <-> NADP + ADP + H+  (cytosol)
   Genes: 47715_._331_._peg_._2150